One subsystem of Path2Models BMID000000140411, a genome-scale metabolic model of Treponema azotonutricium (strain ATCC BAA-888 / DSM 13862 / ZAS-9): 7 reactions and 9 genes.
The model assigns no subsystems; reactions are grouped by the KEGG pathway of their KEGG reaction, so a group may be only a fragment of its pathway. Arrows are two-way because the pipeline did not curate directions.

reaction | equation | compartment | EC | gene rule | PMID
R07764 | H2O + (2E)-Octadecenoyl-[acp] <=> 3-Hydroxyoctadecanoyl-[acp] | intracellular | 4.2.1.134 | TREAZ_1223 | -
R07763 | H(+) + 3-Oxostearoyl-[acp] + NADPH <=> 3-Hydroxyoctadecanoyl-[acp] + NADP(+) | intracellular | 1.1.1.100 | TREAZ_1221 or TREAZ_2045 | -
R07759 | H(+) + 3-oxooctadecanoyl-CoA(4-) + NADPH <=> 3-hydroxyoctadecanoyl-CoA(4-) + NADP(+) | intracellular | 1.1.1.-, 1.1.1.211, 1.1.1.330 | TREAZ_1221 or TREAZ_2045 | -
R07762 | CO(2) + 3-Oxostearoyl-[acp] + holo-[acyl-carrier protein] <=> carboxyacetyl-[acyl-carrier protein] + palmitoyl-[acyl-carrier protein] | intracellular | 2.3.1.179, 2.3.1.199, 2.3.1.41 | TREAZ_1222 | -
Oleoyl-CoA hydrolase | H2O + oleoyl-CoA(4-) <=> H(+) + CoA + oleate | intracellular | 3.1.2.-, 3.1.2.2, 3.1.2.20 | TREAZ_1141 | -
Stearoyl-CoA hydrolase | H2O + stearoyl-CoA(4-) <=> H(+) + CoA + stearate | intracellular | 3.1.2.2, 3.1.2.20 | TREAZ_1141 | -
Palmitoyl-CoA hydrolase | H2O + palmitoyl-CoA <=> H(+) + palmitate + CoA | intracellular | 3.1.2.2, 3.1.2.22 | TREAZ_1141 or TREAZ_1903 or TREAZ_3034 or TREAZ_3156 or TREAZ_3239 | -

Subsystem: Biosynthesis of unsaturated fatty acids